AGORA2 Escherichia coli KTE183: Vitamin B2 metabolism
Organism: Escherichia coli KTE183
16 reactions and 24 genes.

1. 3,4-Dihydroxy-2-butanone-4-phosphate synthase (DB4PS), EC 4.1.99.12
   D-ribulose 5-phosphate(2-) → 3,4-dihydroxy-2-butanone 4-phosphate + Formate + H+  (cytosol)
   Genes: 1181729.3.2337_6.peg

2. riboflavin synthase (RBFSa), EC 2.5.1.9
   4-(1-D-Ribitylamino)-5-aminouracil + 3,4-dihydroxy-2-butanone 4-phosphate → 6,7-Dimethyl-8-(1-D-ribityl)lumazine + 2 H2O + phosphate  (cytosol)
   Genes: 1181729.3.4260_8.peg

3. riboflavin synthase (RBFSb), EC 2.5.1.9
   2 6,7-Dimethyl-8-(1-D-ribityl)lumazine → 4-(1-D-Ribitylamino)-5-aminouracil + Riboflavin  (cytosol)
   Genes: 1181729.3.682_10.peg

4. CTP:riboflavin 5-phosphotransferase (RBF5PT)
   CTP + Riboflavin ⇌ CDP + FMN + H+  (cytosol)
   Genes: WP_001296434.1

5. Acid Phosphatase (FMN) (ACP1_FMN_), EC 3.1.3.2
   FMN + H2O → phosphate + Riboflavin  (cytosol)
   Genes: WP_000114251.1

6. Riboflavin Kinase (RBFK), EC 2.7.1.26
   ATP + Riboflavin → ADP + FMN + H+  (cytosol)
   Genes: 1181729.3.3829_19_17.peg

7. FMN Adenylyltransferase (FMNAT), EC 2.7.7.2
   ATP + FMN + H+ → FAD + Diphosphate  (cytosol)
   Genes: 1181729.3.3829_19_17.peg

8. FMN reductase (FMNRx), EC 1.5.1.29
   FMN + H+ + NADH → Reduced FMN + NAD+  (cytosol)
   Genes: WP_001028095.1 or WP_001179443.1 or A13C_RS00700

9. diaminohydroxyphosphoribosylaminopryrimidine deaminase (25drapp) (DHPPDA2), EC 3.5.4.26
   2,5-Diamino-6-(ribosylamino)-4-(3H)-pyrimidinone 5-phosphate + H2O + H+ → 5-Amino-6-(5-phosphoribosylamino)uracil + Ammonium  (cytosol)
   Genes: 1181729.3.4259_2_5.peg

10. 5-amino-6-(5-phosphoribosylamino)uracil reductase (APRAUR), EC 1.1.1.193
   5-Amino-6-(5-phosphoribosylamino)uracil + H+ + NADPH → 5-Amino-6-(5-phosphoribitylamino)uracil + NADP+  (cytosol)
   Genes: 1181729.3.4259_2_5.peg

11. pyrimidine phosphatase (PMDPHT), EC 3.1.3.-
   5-Amino-6-(5-phosphoribitylamino)uracil + H2O → 4-(1-D-Ribitylamino)-5-aminouracil + phosphate  (cytosol)
   Genes: WP_001350296.1

12. Ferroxidase (FERO), EC 1.16.3.1
   4 Fe2+ + 4 H+ + O2 → 4 Fe3+ + 2 H2O  (cytosol)
   Genes: A13C_RS01330

13. GTP cyclohydrolase II (GTPCII), EC 3.5.4.25
   GTP + 3 H2O → 2,5-Diamino-6-hydroxy-4-(5-phosphoribosylamino)-pyrimidine + Formate + 2 H+ + Diphosphate  (cytosol)
   Genes: 1181729.3.348.peg

14. diaminohydroxyphosphoribosylaminopyrimidine deaminase (DHPPDA), EC 3.5.4.26
   2,5-Diamino-6-hydroxy-4-(5-phosphoribosylamino)-pyrimidine + H2O + H+ → 5-Amino-6-(5-phosphoribosylamino)uracil + Ammonium  (cytosol)
   Genes: (A13C_RS03275 and A13C_RS03275) or (A13C_RS14025 or WP_000012245.1)

15. GTP diphosphokinase (GTPDPK), EC 2.7.6.5
   ATP + GTP → AMP + Guanosine 3-diphosphate 5-triphosphate + H+  (cytosol)
   Genes: A13C_RS14550 or A13C_RS09605 or WP_000226815.1

16. 5-Nucleotidase (dTMP) (NTD5_a), EC 3.1.3.35, 3.1.3.5, 3.1.3.89
   H2O + NMN → phosphate + N-Ribosylnicotinamide  (cytosol)
   Genes: (A13C_RS08070 or A13C_RS08060 or A13C_RS02950 or A13C_RS08075) or A13C_RS07410

Genes: WP_000114251.1, 1181729.3.4259_2_5.peg, 1181729.3.2337_6.peg, A13C_RS03275, A13C_RS14025, WP_000012245.1, A13C_RS01330, 1181729.3.3829_19_17.peg, WP_001028095.1, WP_001179443.1, A13C_RS00700, 1181729.3.348.peg, A13C_RS14550, A13C_RS09605, WP_000226815.1, A13C_RS08070, A13C_RS08060, A13C_RS02950, A13C_RS08075, A13C_RS07410, WP_001350296.1, WP_001296434.1, 1181729.3.4260_8.peg, 1181729.3.682_10.peg